AGORA2 Aeromonas hydrophila SNUFPC A8: Pyrimidine catabolism
Organism: Aeromonas hydrophila SNUFPC A8
16 reactions and 21 genes.

reaction | equation | compartment | EC | gene rule | PMID
2DOHMC5DPT: ATP:2-deoxy-5-hydroxymethylcytidine-5-diphosphate phosphotransferase | 2-Deoxy-5-hydroxymethylcytidine-5-diphosphate + ATP <-> 2-Deoxy-5-hydroxymethylcytidine-5-triphosphate + ADP | cytosol | - | WP_011705641.1 | -
CSND: Cytosine Deaminase | cytosine + H2O + H+ -> Ammonium + uracil | cytosol | 3.5.4.1 | AH8_RS0119980 or WP_017410817.1 | -
PYNP2r: Pyrimidine-Nucleoside Phosphorylase (Uracil) | phosphate + Uridine <-> alpha-D-Ribose 1-phosphate + uracil | cytosol | 2.4.2.2, 2.4.2.3 | AH8_RS0114185 or WP_017409182.1 or WP_011705364.1 | -
DCTPAH: dCTP aminohydrolase (dUMP-forming) | dCTP + 2 H2O -> dUMP + Ammonium + Diphosphate | cytosol | - | WP_017409644.1 or AH8_RS0111415 | -
NTD1: 5-Nucleotidase (dUMP) | dUMP + H2O -> Deoxyuridine + phosphate | cytosol | 3.1.3.5, 3.1.3.89 | (AH8_RS0111310 or AH8_RS0105210 or AH8_RS0108040) or AH8_RS0118755 | -
DHPM1: Dihydropyrimidinase (5, 6-Dihydrouracil) | 5,6-dihydrouracil + H2O -> N-carbamoyl-beta-alaninate + H+ | cytosol | 3.5.2.2 | WP_026080127.1 or AH8_RS0107935 | -
DHPM2: Dihydropyrimidinase (Dihydrothymine) | 5,6-dihydrothymine + H2O -> 3-Ureidoisobutyrate + H+ | cytosol | 3.5.2.2 | WP_026080127.1 or AH8_RS0107935 | -
DUTPDP: DUTP Diphosphatase | dUTP + H2O -> dUMP + H+ + Diphosphate | cytosol | 3.6.1.-, 3.6.1.23, 3.6.1.9 | (WP_017411128.1 or AH8_RS0122065) or (AH8_RS0112215 or WP_011707770.1) | -
MCSNAH1r: 5-Methylcytosine aminohydrolase | 5-Methylcytosine + H2O + H+ -> Ammonium + Thymine | cytosol | 3.5.4.1 | WP_017410817.1 or AH8_RS0119980 | -
TMDPP: Thymidine Phosphorylase | phosphate + Thymidine <-> 2-Deoxy-D-ribose 1-phosphate + Thymine | cytosol | 2.4.2.2, 2.4.2.4 | AH8_RS0122830 or WP_017411235.1 | -
NTD2: 5-Nucleotidase (UMP) | H2O + UMP -> phosphate + Uridine | cytosol | 3.1.3.5 | AH8_RS0111310 or AH8_RS0105210 or AH8_RS0108040 | -
NTD3: 5-Nucleotidase (dCMP) | dCMP + H2O -> Deoxycytidine + phosphate | cytosol | 3.1.3.5, 3.1.3.89 | AH8_RS0111310 or AH8_RS0105210 or AH8_RS0108040 | -
DCYTD: Deoxycytidine Deaminase | Deoxycytidine + H2O + H+ -> Deoxyuridine + Ammonium | cytosol | 3.5.4.5 | (AH8_RS0111415 or WP_017409644.1) or AH8_RS0121570 | -
NTD4: 5-Nucleotidase (CMP) | CMP + H2O -> Cytidine + phosphate | cytosol | 3.1.3.5, 3.1.3.91 | AH8_RS0111310 or AH8_RS0108040 or AH8_RS0105210 | -
CYTD: Cytidine Deaminase | Cytidine + H2O + H+ -> Ammonium + Uridine | cytosol | 3.5.4.5 | (WP_017409644.1 or AH8_RS0111415) or AH8_RS0121570 | -
NTD5: 5-Nucleotidase (dTMP) | dTMP + H2O -> phosphate + Thymidine | cytosol | 3.1.3.35, 3.1.3.5, 3.1.3.89 | AH8_RS0105210 or AH8_RS0108040 or AH8_RS0111310 | -

Genes: WP_011705641.1, AH8_RS0119980, WP_017410817.1, WP_017409644.1, AH8_RS0111415, AH8_RS0121570, WP_026080127.1, AH8_RS0107935, WP_017411128.1, AH8_RS0122065, AH8_RS0112215, WP_011707770.1, AH8_RS0111310, AH8_RS0105210, AH8_RS0108040, AH8_RS0118755, AH8_RS0114185, WP_017409182.1, WP_011705364.1, AH8_RS0122830, WP_017411235.1